One subsystem of Gut microbiome atlas model msp_0396, a genome-scale metabolic model of Adlercreutzia equolifaciens (metagenomic species pangenome msp_0396): 15 reactions.
The model file names no subsystems; reactions are grouped by the subsystem or pathway that their identifiers have in BiGG, VMH, KEGG or MetaCyc, so a group may be only a fragment of its pathway.

1. GTP 7,8-8,9-dihydrolase, EC 3.5.4.16
   H2O + GTP → Formamidopyrimidine nucleoside triphosphate  (cytosol)

2. Formamidopyrimidine nucleoside triphosphate 7,8-8,9-dihydrolase, EC 3.5.4.16
   H2O + Formamidopyrimidine nucleoside triphosphate ⇌ Formate + H+ + 2,5-Diaminopyrimidine nucleoside triphosphate  (cytosol)

3. GTP 7,8-8,9-dihydrolase, EC 3.5.4.16, 6.-.-.-
   2,5-Diaminopyrimidine nucleoside triphosphate ⇌ 2,5-Diamino-6-(5'-triphosphoryl-3',4'-trihydroxy-2'-oxopentyl)- amino-4-oxopyrimidine  (cytosol)

4. 2-Amino-4-hydroxy-6-(erythro-1,2,3-trihydroxypropyl), EC 3.5.4.16
   2,5-Diamino-6-(5'-triphosphoryl-3',4'-trihydroxy-2'-oxopentyl)- amino-4-oxopyrimidine → H2O + 7,8-Dihydroneopterin 3'-triphosphate  (cytosol)

5. 2-Amino-4-hydroxy-6-(erythro-1,2,3-trihydroxypropyl), EC 4.2.3.12
   7,8-Dihydroneopterin 3'-triphosphate ⇌ H+ + Triphosphate + 6-Pyruvoyltetrahydropterin  (cytosol)

6. 2-Amino-4-hydroxy-6-(erythro-1,2,3-trihydroxypropyl), EC 3.1.3.1
   3 H2O + 7,8-Dihydroneopterin 3'-triphosphate → 3 Phosphate + 3 H+ + Dihydroneopterin  (cytosol)

7. 2-Amino-4-hydroxy-6-(D-erythro-1,2,3-trihydroxypropyl)-7,8-, EC 4.1.2.25
   Dihydroneopterin ⇌ Glycolaldehyde + 6-hydroxymethyl dihydropterin  (cytosol)

8. 2-Amino-4-hydroxy-6-hydroxymethyl-7,8-dihydropteridine:4-, EC 2.5.1.15
   ABEE + 6-hydroxymethyl dihydropterin → H2O + Dihydropteroate  (cytosol)

9. 7,8-dihydropteroate:L-glutamate ligase (ADP-forming), EC 6.3.2.12, 6.3.2.17
   ATP + L-Glutamate + Dihydropteroate → ADP + Phosphate + H+ + Dihydrofolate  (cytosol)

10. ATP:2-amino-4-hydroxy-6-hydroxymethyl-7,8-dihydropteridine, EC 2.7.6.3
   ATP + 6-hydroxymethyl dihydropterin → AMP + 2-Amino-4-hydroxy-6-hydroxymethyl-7-8-dihydropteridinediphosphate  (cytosol)

11. 2-Amino-4-hydroxy-6-hydroxymethyl-7,8-dihydropteridine-, EC 2.5.1.15
   ABEE + 2-Amino-4-hydroxy-6-hydroxymethyl-7-8-dihydropteridinediphosphate → PPi + Dihydropteroate  (cytosol)

12. Dihydroneopterin triphosphate pyrophosphatase, EC 3.6.1.-
   H2O + 7,8-Dihydroneopterin 3'-triphosphate → PPi + Dihydroneopterin phosphate  (cytosol)

13. Tetrahydrofolate:L-glutamate gamma-ligase (ADP-forming), EC 6.3.2.17
   ATP + L-Glutamate + Tetrahydrofolate → ADP + Phosphate + H+ + THF-L-glutamate  (cytosol)

14. NADH:6,7-dihydropteridine oxidoreductase, EC 1.5.1.34
   NADH + H+ + Dihydrobiopterin → NAD + Tetrahydrobiopterin  (cytosol)

15. NADPH:6,7-dihydropteridine oxidoreductase, EC 1.5.1.34
   NADPH + H+ + Dihydrobiopterin → NADP + Tetrahydrobiopterin  (cytosol)

Subsystem: Folate biosynthesis